457402.0 (lanl/friendlyNets): Galactose metabolism
Organism: Eubacterium sp. 3_1_31
8 reactions and 20 genes.
The model file names no subsystems; reactions are grouped by the subsystem or pathway that their identifiers have in BiGG, VMH, KEGG or MetaCyc, so a group may be only a fragment of its pathway.

- D-Tagatose 6-phosphate + ATP → D-Tagatose 1,6-biphosphate + ADP + H+ in the cytosol. ATP:D-tagatose-6-phosphate 1-phosphotransferase (EC 2.7.1.11, 2.7.1.144, 2.7.1.56), encoded by WP_117452421.1.
- UDP-glucose ⇌ UDP-galactose in the cytosol. UDPglucose 4-epimerase (EC 5.1.3.2), encoded by WP_117456119.1 or WP_117455565.1 or WP_117454893.1 or WP_158552330.1.
- UDP-glucose + D-Galactose 1-phosphate ⇌ UDP-galactose + Glucose-1-phosphate in the cytosol. UDPglucose:alpha-D-galactose-1-phosphate uridylyltransferase (EC 2.7.7.12), encoded by WP_117454438.1.
- Sucrose + H2O → D-Glucose + D-Fructose in the cytosol. sucrose glucohydrolase (EC 3.2.1.10, 3.2.1.20, 3.2.1.48), encoded by WP_233511365.1 or WP_199484153.1.
- Dulcose + Protein N-pros-phosphohistidine ⇌ Galactitol 1-phosphate + Protein histidine in the cytosol. Protein-N(pai)-phosphohistidine:sugar N(pai)-phosphotransferase (EC 2.7.1.69), encoded by WP_117452282.1 or WP_117454319.1 or WP_117456169.1 or WP_117454973.1 or WP_117452282.1 or WP_117517081.1 or WP_117456167.1 or WP_117451311.1 or WP_117452282.1 or WP_117454320.1 or WP_117451313.1.
- N-Acetyl-D-galactosamine 6-phosphate + H2O ⇌ D-Galactosamine 6-phosphate + Acetate in the cytosol. N-Acetyl-D-galactosamine 6-phosphate amidohydrolase (EC 3.5.1.25), encoded by WP_233509408.1 or WP_117452777.1.
- ATP + Galactose → ADP + H+ + D-Galactose 1-phosphate in the cytosol. ATP:D-galactose 1-phosphotransferase (EC 2.7.1.6), encoded by WP_117454437.1.
- D-Galactose 1-phosphate + UTP → PPi + UDP-galactose in the cytosol. UTP:alpha-D-galactose-1-phosphate uridylyltransferase (EC 2.7.7.10), encoded by WP_117454438.1.